Cardiolipin Biosynthesis CL(14:0/19:0/20:0/23:0) (SMP0201496, PW203189)

Organism: Homo sapiens
Category: Metabolite Pathway / Metabolic

Summary
Cardiolipin (CL) is an important component of the inner mitochondrial membrane where it constitutes about 20% of the total lipid composition. It is essential for the optimal function of numerous enzymes that are involved in mitochondrial energy metabolism (Wikipedia). Cardiolipin biosynthesis occurs mainly in the mitochondria, but there also exists an alternative synthesis route for CDP-diacylglycerol that takes place in the endoplasmic reticulum. This second route may supplement this pathway. All membrane-localized enzymes are coloured dark green in the image. First, dihydroxyacetone phosphate (or glycerone phosphate) from glycolysis is used by the cytosolic enzyme glycerol-3-phosphate dehydrogenase [NAD(+)] to synthesize sn-glycerol 3-phosphate. Second, the mitochondrial outer membrane enzyme glycerol-3-phosphate acyltransferase esterifies an acyl-group to the sn-1 position of sn-glycerol 3-phosphate to form 1-acyl-sn-glycerol 3-phosphate (lysophosphatidic acid or LPA). Third, the enzyme 1-acyl-sn-glycerol-3-phosphate acyltransferase converts LPA into phosphatidic acid (PA or 1,2-diacyl-sn-glycerol 3-phosphate) by esterifying an acyl-group to the sn-2 position of the glycerol backbone. PA is then transferred to the inner mitochondrial membrane to continue cardiolipin synthesis. Fourth, magnesium-dependent phosphatidate cytidylyltransferase catalyzes the conversion of PA into CDP-diacylglycerol. Fifth, CDP-diacylglycerol--glycerol-3-phosphate 3-phosphatidyltransferase synthesizes phosphatidylglycerophosphate (PGP). Sixth, phosphatidylglycerophosphatase and protein-tyrosine phosphatase dephosphorylates PGP to form phosphatidylglycerol (PG). Last, cardiolipin synthase catalyzes the synthesis of cardiolipin by transferring a phosphatidyl group from a second CDP-diacylglycerol to PG. It requires a divalent metal cation cofactor.

References
PMID 16678169, PMID 21173190, PMID 22409430, PMID 16460752, PMID 24549054, PMID 7772607, PMID 14702039, PMID 17974005